Cutibacterium_acnes_KPA171202_SEED_model (Waschina/gapseqEval): Anthocyanin biosynthesis
Organism: Cutibacterium acnes KPA171202
6 reactions and 2 genes.
The model file names no subsystems; reactions are grouped by the subsystem or pathway that their identifiers have in BiGG, VMH, KEGG or MetaCyc, so a group may be only a fragment of its pathway.

reaction | equation | compartment | EC | gene rule | PMID
hydroxycinnamoyl CoA anthocyanidin 3 5 diglucoside 5 O glucoside 6 O hydroxycinnamoyltransferase | 4-Coumaroyl-CoA + Pelargonin <-> CoA + Pelargonidin 3-O-beta-D-glucoside 5-O-(6-coumaroyl-beta-D-glucoside) | cytosol_0 | 2.3.1.153 | fig|267747.46.peg.580 or fig|267747.46.peg.1014 | -
hydroxycinnamoyl CoA anthocyanidin 3 5 diglucoside 5 O glucoside 6 O hydroxycinnamoyltransferase | Caffeoyl-CoA + Cyanin <-> CoA + Cyanidin 3-glucoside 5-caffeoylglucoside | cytosol_0 | 2.3.1.153 | fig|267747.46.peg.580 or fig|267747.46.peg.1014 | -
hydroxycinnamoyl CoA anthocyanidin 3 5 diglucoside 5 O glucoside 6 O hydroxycinnamoyltransferase | Caffeoyl-CoA + Delphin <-> CoA + Delphinidin 3-glucoside 5-caffoyl-glucoside | cytosol_0 | 2.3.1.153 | fig|267747.46.peg.1014 or fig|267747.46.peg.580 | -
hydroxycinnamoyl CoA anthocyanidin 3 5 diglucoside 5 O glucoside 6 O hydroxycinnamoyltransferase | 4-Coumaroyl-CoA + Delphin <-> CoA + Delphinidin 3-O-beta-D-glucoside 5-O-(6-coumaroyl-beta-D-glucoside) | cytosol_0 | 2.3.1.153 | fig|267747.46.peg.580 or fig|267747.46.peg.1014 | -
hydroxycinnamoyl CoA anthocyanidin 3 5 diglucoside 5 O glucoside 6 O hydroxycinnamoyltransferase | Caffeoyl-CoA + Pelargonin <-> CoA + Pelargonidin 3-glucoside 5-caffeoylglucoside | cytosol_0 | 2.3.1.153 | fig|267747.46.peg.580 or fig|267747.46.peg.1014 | -
hydroxycinnamoyl CoA anthocyanidin 3 5 diglucoside 5 O glucoside 6 O hydroxycinnamoyltransferase | 4-Coumaroyl-CoA + Cyanin <-> CoA + Cyanidin 3-O-beta-D-glucoside 5-O-(6-coumaroyl-beta-D-glucoside) | cytosol_0 | 2.3.1.153 | fig|267747.46.peg.1014 or fig|267747.46.peg.580 | -